Benzoate degradation in Listeria monocytogenes La111
Subsystem of Path2Models BMID000000142253, a genome-scale metabolic model of Listeria monocytogenes La111. It holds 3 reactions and 3 genes.
The model assigns no subsystems; reactions are grouped by the KEGG pathway of their KEGG reaction, so a group may be only a fragment of its pathway. Arrows are two-way because the pipeline did not curate directions.

1. Acetyl-CoA:acetyl-CoA C-acetyltransferase (MNXR341_i), EC 2.3.1.16, 2.3.1.9
   CoA + acetoacetyl-CoA(4-) ⇌ 2 acetyl-CoA(4-)  (intracellular)
   Genes: BN418_1660

2. acetaldehyde:NAD+ oxidoreductase (CoA-acetylating) (MNXR353_i), EC 1.2.1.10
   H(+) + NADH(2-) + acetyl-CoA(4-) ⇌ CoA + acetaldehyde + NAD(+)  (intracellular)
   Genes: BN418_1925

3. R03966 (MNXR59574_i), EC 5.3.2.-, 5.3.2.6
   (3E)-2-oxohex-3-enedioate ⇌ (3E)-2-oxohex-3-enedioate  (intracellular)
   Genes: BN418_3032